Atrazine degradation in Lacticaseibacillus rhamnosus
Subsystem of Lactobacillus rhamnosus strain AMC010 (Tjmoutinho/Lactobacillus), a genome-scale metabolic model of Lacticaseibacillus rhamnosus. It holds 4 reactions and 2 genes.
The model file names no subsystems; reactions are grouped by the subsystem or pathway that their identifiers have in BiGG, VMH, KEGG or MetaCyc, so a group may be only a fragment of its pathway.

1. rxn04779, EC 3.5.4.-
   H2O + H+ + Cyromazine <-> NH3 + N-Cyclopropylammeline  (cytosol)
   Genes: 47715_._246_._peg_._243

2. rxn04780, EC 3.5.4.-
   H2O + H+ + N-Cyclopropylammeline <-> NH3 + N-Cyclopropylammelide  (cytosol)
   Genes: 47715_._246_._peg_._243

3. rxn04781, EC 3.5.4.-
   H2O + H+ + N-Cyclopropylammelide <-> Cyanuric acid + Cyclopropylamine  (cytosol)
   Genes: 47715_._246_._peg_._243

4. biuret amidohydrolase, EC 3.5.1.84
   H2O + Biuret <-> NH3 + Allophanate  (cytosol)
   Genes: 47715_._246_._peg_._809